GCF_001422865 (apachecolab/GEM-Generation-Pipeline), a genome-scale metabolic model of an organism or community that the file does not name: subsystems with one or two reactions
The model file names no subsystems; reactions are grouped by the subsystem or pathway that their identifiers have in BiGG, VMH, KEGG or MetaCyc, so a group may be only a fragment of its pathway.

Benzoate degradation
1. 3-oxoadipyl-CoA thiolase (3OXCOAT), EC 2.3.1.16, 2.3.1.174
   CoA + 3-Oxoadipyl-CoA → Acetyl-CoA + Succinyl-CoA  (cytosol)
   Genes: WP_056575049.1
2. 4 carboxymuconolactone decarboxylase (CMLDC), EC 4.1.1.44
   4-Carboxymuconolactone + H+ → 5-Oxo-4,5-dihydrofuran-2-acetate + CO2  (cytosol)
   Genes: WP_235493019.1

Urea cycle and metabolism of amino groups
1. 4-Aminobutyraldehyde:NAD+ oxidoreductase (4ABUTD), EC 1.2.1.3
   4-Aminobutanal + H2O + NADP+ ⇌ 4-Aminobutanoate + 2 H+ + NADPH  (cytosol)
   Genes: WP_055964450.1 or WP_200914404.1

Aromatic Acid Breakdown
1. Aldehyde dehydrogenase  4 hydroxyphenylacetaldehyde  NAD (4HALDD), EC 1.2.1.53
   4-Hydroxyphenylacetaldehyde + H2O + NAD+ ⇌ 4-Hydroxyphenylacetate + 2 H+ + NADH  (cytosol)
   Genes: WP_200914404.1
2. OPET decarboxylase (OPETDC)
   5-Carboxy-2-oxohept-3-enedioate + H+ → 2-Hydroxyhepta-2-4-dienedioate + CO2  (cytosol)
   Genes: WP_055965380.1

Carbohydrate Metabolism
1. 6-phospho-beta-galactosidase (6PGALSZ_1)
   H2O + Lactose-6-phosphate ⇌ D-Galactose 6-phosphate + Beta-D-Glucose  (cytosol)
   Genes: WP_235497606.1

Fructose and mannose metabolism
1. A6PAG
   ATP + D-Galactose → ADP + D-Galactose 6-phosphate + H+  (cytosol)
2. D Fructose 1 phosphate D glyceraldehyde 3 phosphate lyase (FBA2), EC 4.1.2.13
   D-Fructose 1-phosphate ⇌ Dihydroxyacetone phosphate + D-Glyceraldehyde  (cytosol)

Aminosugars metabolism
1. Phosphoacetylglucosamine mutase (ACGAMPM), EC 5.4.2.3
   N-Acetyl-D-glucosamine 6-phosphate ⇌ N-Acetyl-D-glucosamine 1-phosphate  (cytosol)
   Genes: WP_056575489.1

Alternate Carbon, Butanediol Metabolism
1. Acetoin dehydrogenase (ACTD2)
   R Acetoin + CoA + NAD+ → Acetaldehyde + Acetyl-CoA + H+ + NADH  (cytosol)
   Genes: WP_055966720.1 or WP_056556016.1

Purine synthesis
1. Adenosine kinase (ADNK3)
   Adenosine + GTP → AMP + GDP + H+  (cytosol)
   Genes: WP_055965681.1
2. Adenosine kinase (ADNK4)
   Adenosine + DGTP → AMP + DGDP + H+  (cytosol)
   Genes: WP_055965681.1

Vitamins & Cofactor Biosynthesis
1. MNXR85327 (ADOCBIAH), EC 3.5.1.90
   Adenosyl cobinamide + H2O ⇌ Adenosyl-cobyric acid + 1-Aminopropan-2-ol  (cytosol)

Selenoamino acid metabolism
1. Selenate adenylyltransferase (SELADT), EC 2.7.7.4
   ATP + H+ + Selenate → Adenylylselenate + Diphosphate  (cytosol)
   Genes: WP_056573110.1
2. Adenylyl-selenate kinase (ADSELK), EC 2.7.1.25
   Adenylylselenate + ATP → 3'-Phosphoadenylylselenate + ADP + H+  (cytosol)
   Genes: WP_056573110.1

Coenzymes and prosthetic groups
1. 4 amino 5 hydroxymethyl 2 methylpyrimidine synthetase (AHMMPS_1)
   5-amino-1-(5-phospho-D-ribosyl)imidazole + H2O → 4-Amino-5-hydroxymethyl-2-methylpyrimidine + Glycolaldehyde + 0.5 O2 + Phosphate  (cytosol)
   Genes: WP_056573798.1

IMP Biosynthesis
1. Phosphoribosylaminoimidazole carboxylase (AIRCr), EC 4.1.1.21
   5-amino-1-(5-phospho-D-ribosyl)imidazole + CO2 ⇌ 5-amino-1-(5-phospho-D-ribosyl)imidazole-4-carboxylate + H+  (cytosol)
   Genes: WP_156366870.1 or (WP_055968927.1 and WP_200914436.1)

Tryptophan metabolism
1. Aldehyde dehydrogenase (indole-3-acetaldehyde, NAD) (ALDD20x), EC 1.2.1.3
   H2O + Indole 3 acetaldehyde + NAD+ → 2 H+ + Indole 3 acetate + NADH  (cytosol)
   Genes: WP_055964450.1 or WP_200914404.1
2. ODH2E
   2 Oxoadipate + CoA + NAD+ → CO2 + Glutaryl-CoA mitochondria + NADH  (cytosol)

Lysine degradation
1. ALDH_1
   H2O + (S)-Methylmalonate semialdehyde + NAD+ ⇌ 2 H+ + Methylmalonate + NADH  (cytosol)

Ubiquinone Biosynthesis
1. S-adenosylmethione:2-demthylmenaquinone methyltransferase (menaquinone 8) (AMMQT8)
   2-Demethylmenaquinone 8 + S-Adenosyl-L-methionine + H+ → S-Adenosyl-L-homocysteine + Menaquinol 8  (cytosol)
   Genes: WP_055964025.1

Pentose and glucuronate interconversions
1. Arabinose reductase (ARABR), EC 1.1.1.2, 1.1.1.21
   L-Arabinose + H+ + NADPH → L Arabinitol + NADP+  (cytosol)
   Genes: WP_056574563.1
2. D-ribulokinase (D-ribulose) (RBK_Dr), EC 2.7.1.16, 2.7.1.47
   ATP + D-Ribulose → ADP + H+ + D-Ribulose 5-phosphate  (cytosol)
   Genes: WP_056574972.1

arsenate detoxification II
1. Arsenate reductase (thioredoxin) (ASR2), EC 1.20.4.1, 1.20.4.4
   Arsenate + Reduced thioredoxin + 2 H+ → Arsenite + H2O + Oxidized thioredoxin  (cytosol)
   Genes: WP_056573925.1

Lipid Metabolism
1. 2-methylpropanoyl-CoA enzyme N6-dihydrolipoyllysine (AT_MBD2)
   Dihydrolipoamide + Isobutyryl-CoA ⇌ S-(2-Methylpropanoyl)-dihydrolipoamide + CoA + H+  (cytosol)
2. BKDA2
   3-Methyl-2-oxobutanoate + Lipoamide → S-(2-Methylpropanoyl)-dihydrolipoamide + CO2  (cytosol)
   Genes: WP_082480373.1

Pyrimidine metabolism
1. Beta-ureidopropionase (BUPN), EC 3.5.1.6
   N-Carbamoyl-beta-alanine + H2O + 2 H+ → Beta-Alanine + CO2 + Ammonium  (cytosol)
   Genes: WP_056553639.1
2. DCTP deaminase (DCTPD2), EC 3.5.4.13
   CTP + H2O + H+ → Ammonium + UTP  (cytosol)
   Genes: WP_235497392.1

Phenylalanine, tyrosine and tryptophan biosynthesis
1. C4HP
   3-(4-Hydroxyphenyl)pyruvate + H+ ⇌ 4-Hydroxyphenylacetaldehyde + CO2  (cytosol)
   Genes: WP_056573628.1

ROS Detoxification
1. Catalase (CAT), EC 1.11.1.21, 1.11.1.6
   2 Hydrogen peroxide → 2 H2O + O2  (cytosol)
   Genes: WP_056574637.1 or WP_156364845.1
2. Superoxide dismutase (SPODM), EC 1.15.1.1
   2 H+ + 2 Superoxide anion → Hydrogen peroxide + O2  (cytosol)
   Genes: WP_055968361.1

Carbon metabolism
1. MNXR26399 (COCO2)
   Carbon monoxide + 2 Oxidized ferredoxin + H2O ⇌ CO2 + 2 Reduced ferredoxin + 2 H+  (cytosol)
   Genes: WP_056556319.1 and WP_056573621.1 and WP_162237289.1

Heavy Metal Tolerance
1. Copper  Cu2  transport out via proton antiport  periplasm (CU2t4pp)
   Copper [cytosol] + H+ [periplasm] + Potassium [periplasm] → Copper [periplasm] + H+ [cytosol] + Potassium [cytosol]
   Genes: WP_235497407.1

Sulfite metabolism
1. Cyanide sulfurtransferase (CYANST), EC 2.8.1.1
   Hydrogen cyanide + Thiosulfate → H+ + Sulfite + Thiocyanate  (cytosol)
   Genes: WP_056572868.1 or WP_235493094.1

Alternate Carbon and Nitrogen source, Ectoine Metabolism
1. DABA aminotransferase (DABAAT2)
   L-2,4-Diaminobutanoate + 2-Oxoglutarate + H+ ⇌ L-Aspartate 4-semialdehyde + L-Glutamate  (cytosol)
   Genes: WP_056555114.1

Folate biosynthesis
1. Dihydroneopterin aldolase (DHNPA_1)
   Dihydroneopterin → 2 Amino 4 hydroxy 6 hydroxymethyl 7 8 dihydropteridine + Glycolaldehyde  (cytosol)
   Genes: WP_055963858.1

Pyrimidine Biosynthesis
1. Dihydoorotic acid dehydrogenase (DHORD_NAD), EC 1.3.1.14
   NADH + Orotate + H+ → (S)-Dihydroorotate + NAD+  (cytosol)

Pyrimidine catabolism
1. Dihydropyrimidinase (5,6-dihydrouracil) (DHPM1), EC 3.5.2.2
   5,6-dihydrouracil + H2O → N-Carbamoyl-beta-alanine + H+  (cytosol)
2. Dihydrouracil dehydrogenase (NADP) (DURAD), EC 1.3.1.2
   5,6-dihydrouracil + NADP+ ⇌ H+ + NADPH + Uracil  (cytosol)

Inositol Metabolism
1. D-2,3-Diketo 4-deoxy-epi-inositol dehydratase (DKDID), EC 3.7.1
   D-2,3-Diketo 4-deoxy-epi-inositol + H2O → 2-Deoxy-5-keto-D-gluconic acid + H+  (cytosol)
   Genes: WP_056575802.1
2. Methylmalonate-semialdehyde dehydrogenase (malonic semialdehyde) (MMSAD3), EC 1.2.1.18, 1.2.1.27
   CoA + Malonate semialdehyde + NAD+ → Acetyl-CoA + CO2 + NADH  (cytosol)
   Genes: WP_056575799.1

Alternate Carbon and Nitrogen source, D Amino acids Metabolism
1. Cysteine racemase (DLCYSR)
   L-Cysteine ⇌ D-Cysteine  (cytosol)
2. Methionine racemase (DLMETR)
   L-Methionine ⇌ D-Methionine  (cytosol)

Energy Metabolism
1. Menaquinone:FAD oxidoreductase (FADMQOR)
   FADH2 + Menaquinone 8 → FAD + Menaquinol 8  (cytosol)
   Genes: WP_235497427.1

Methane metabolism
1. Formate dehydrogenase (FDH), EC 1.2.1.2
   Formate + NAD+ → CO2 + NADH  (cytosol)
   Genes: WP_200914404.1 or (WP_055968656.1 and WP_082480528.1)

Cholesterol metabolism
1. Farnesyltranstransferase (FRTT), EC 2.5.1.29
   Farnesyl diphosphate + Isopentenyl diphosphate → Geranylgeranyl diphosphate + Diphosphate  (cytosol)
   Genes: WP_235497671.1
2. Hydroxymethylglutaryl CoA synthase (HMGCOAS), EC 2.3.3.10
   Acetoacetyl-CoA + Acetyl-CoA + H2O → CoA + H+ + Hydroxymethylglutaryl CoA  (cytosol)

PEP-dependent transporter
1. FUCpts
   L-fuculose [extracellular space] + Phosphoenolpyruvate [cytosol] → L-Fuculose 1-phosphate [cytosol] + Pyruvate [cytosol]
2. UACCpts
   H2O [cytosol] + Phosphoenolpyruvate [cytosol] + UDP-N-acetyl-3-O-(1-carboxyvinyl)-D-glucosamine [extracellular space] → 3 H+ [cytosol] + Phosphate [cytosol] + Pyruvate [cytosol] + UDP-N-acetyl-3-O-(1-carboxyvinyl)-D-glucosamine [cytosol]

Galactose metabolism
1. Galactose-6-phosphate isomerase (GAL6PI)
   D-Galactose 6-phosphate ⇌ D-Tagatose 6-phosphate  (cytosol)

One carbon pool by folate
1. Glycine cleavage complex (GCCb), EC 2.1.2.10
   S Aminomethyldihydrolipoylprotein CH6NS2X + 5,6,7,8-Tetrahydrofolate → Dihydrolipolprotein H2S2X + 5,10-Methylenetetrahydrofolate + Ammonium  (cytosol)
   Genes: WP_055968352.1 and WP_056555550.1

Vitamin B12 and protoheme metabolism
1. GDOCBIK
   Adenosyl cobinamide + GTP ⇌ Adenosyl cobinamide phosphate + GDP + H+  (cytosol)

Membrane Metabolism
1. GGLUCT2
   5 L Glutamyl L alanine → 5-Oxoproline + L-Alanine  (cytosol)
2. MCBTS3
   ATP + (R)-3-Hydroxybutanoate + 2 L-Lysine + 2 NADP+ + 3.5 O2 + Octanoyl-CoA (n-C8:0CoA) + Salicylate + L-Serine → ADP + Carboxymycobactin T (R=8 carbon, final carbon is carboxyl group) + CO2 + CoA + 5 H2O + 2 H+ + 2 NADPH + Phosphate  (cytosol)
   Genes: WP_056577589.1

Amino acid metabolism: Alanine, Aspartate and Glutamate metabolism
1. Glutamate synthase (ferredoxin) (GLUSfx)
   2-Oxoglutarate + 2 Reduced ferredoxin + L-Glutamine + 2 H+ → 2 Oxidized ferredoxin + 2 L-Glutamate  (cytosol)
   Genes: WP_082480627.1

Photorespiration/Glyoxylate Degredation
1. Gylcine dehydrogenase (deamidating) (GLYDHDA)
   Glyoxylate + H+ + NADH + Ammonium → Glycine + H2O + NAD+  (cytosol)
   Genes: WP_055964846.1

Phenylacetyl-CoA pathway
1. 3-hydroxyadipyl-CoA dehydrogenase (HADPCOADH)
   (3S)-3-Hydroxyadipyl-CoA → Hydrogen + 3-Oxoadipyl-CoA  (cytosol)
   Genes: WP_082480600.1

Terpenoid backbone biosynthesis
1. Hydroxymethylglutaryl-CoA lyase (HMGL), EC 4.1.3.4
   Hydroxymethylglutaryl CoA → Acetoacetate + Acetyl-CoA  (cytosol)
   Genes: WP_235497544.1
2. MECDPDH4E
   2-C-methyl-D-erythritol 2,4-cyclodiphosphate + Reduced ferredoxin + H+ ⇌ Oxidized ferredoxin + 1-hydroxy-2-methyl-2-(E)-butenyl 4-diphosphate + H2O  (cytosol)

Aromatic Compounds Degradation, Toluene Pathway
1. 4-hydroxy-2-oxopentanoate aldolase(p-xylene) (HOPNTAL2), EC 4.1.2.n4, 4.1.3.39, 4.1.3.43
   4-Hydroxy-2-oxohexanoic acid → Propanal + Pyruvate  (cytosol)

Amino acid metabolism: Valine, Leucine and Isoleucine biosynthesis
1. Ketol-acid reductoisomerase (KARI_1)
   (S)-2-Aceto-2-hydroxybutanoate → (R)-3-Hydroxy-3-methyl-2-oxopentanoate  (cytosol)
   Genes: WP_055967181.1
2. Ketol-acid reductoisomerase, (R)-2,3-Dihydroxy-3-methylpentanoate forming (KARI_23dhmp_1)
   (R)-3-Hydroxy-3-methyl-2-oxopentanoate + H+ + NADPH → (R)-2,3-Dihydroxy-3-methylpentanoate + NADP+  (cytosol)
   Genes: WP_055967181.1

Fatty acid elongation
1. B-ketoacyl synthetase (palmitate, n-C16:0) (KAS8), EC 2.3.1.41, 2.3.1.85
   Acetyl-CoA + 20 H+ + 7 Malonyl CoA + 14 NADPH → 7 CO2 + 8 CoA + 6 H2O + Hexadecanoate (n-C16:0) + 14 NADP+  (cytosol)
   Genes: WP_056553071.1

Channel-type facilitator
1. Potassium transport out via proton antiport (Kt3r)
   H+ [extracellular space] + Potassium [cytosol] → H+ [cytosol] + Potassium [extracellular space]
   Genes: WP_055963838.1 or WP_055963841.1
2. Nitrite transport, extracellular (NARK)
   Nitrite [cytosol] ⇌ Nitrite [extracellular space]
   Genes: WP_055964958.1

L-alpha-aminoadipic acid (L-AAA) biosynthesis
1. R00457 (LAT)
   2-Oxoglutarate + L-Lysine ⇌ L 2 Aminoadipate 6 semialdehyde + L-Glutamate  (cytosol)

Energy Production and Conversion
1. Lactate-quinone oxidoreductase (L_LACD3_1)
   L-Lactate + Menaquinone 7 → Menaquinol 7 + Pyruvate  (cytosol)
   Genes: WP_235497451.1
2. Malate dehydrogenase (menaquinone 7 as acceptor) (MDH3_1)
   L-Malate + Menaquinone 7 → Menaquinol 7 + Oxaloacetate  (cytosol)
   Genes: WP_235497451.1

Alternate Carbon
1. Manose epimerase (MANE)
   D-Mannose ⇌ D-Glucose  (cytosol)

Cofactor and Prosthetic Group Biosynthesis, Terpenoid backbone biosynthesis
1. 2-C-methyl-D-erythritol 4-phosphate cytidylyltransferase (MEPCT_1)
   2-C-methyl-D-erythritol 4-phosphate + CTP + H+ → 4-(cytidine 5'-diphospho)-2-C-methyl-D-erythritol + Diphosphate  (cytosol)
   Genes: WP_200914505.1

Nicotinate and nicotinamide metabolism
1. NAPRTase (rev) (NAPRT), EC 2.4.2.11
   H+ + Nicotinate + 5-Phospho-alpha-D-ribose 1-diphosphate ⇌ Nicotinate D-ribonucleotide + Diphosphate  (cytosol)
   Genes: WP_235497460.1

Other
1. Ammomnium proton dissociation (NH3c)
   H+ + Ammonia ⇌ Ammonium  (cytosol)
   Genes: none (spontaneous)

Biomass and maintenance functions
1. Nucleoside-triphosphatase (ATP) (NTP1), EC 3.6.1.15, 3.6.1.3, 3.6.1.5, 3.6.1.8, 3.6.3.1, 3.6.3.10, 3.6.3.11, 3.6.3.12, 3.6.3.14, 3.6.3.15, 3.6.3.16, 3.6.3.17, 3.6.3.18, 3.6.3.19, 3.6.3.2, 3.6.3.20, 3.6.3.21, 3.6.3.22, 3.6.3.23, 3.6.3.24, 3.6.3.25, 3.6.3.26, 3.6.3.27, 3.6.3.28, 3.6.3.29, 3.6.3.3, 3.6.3.30, 3.6.3.31, 3.6.3.32, 3.6.3.33, 3.6.3.34, 3.6.3.35, 3.6.3.36, 3.6.3.37, 3.6.3.38, 3.6.3.39, 3.6.3.4, 3.6.3.40, 3.6.3.41, 3.6.3.42, 3.6.3.43, 3.6.3.44, 3.6.3.46, 3.6.3.47, 3.6.3.48, 3.6.3.49, 3.6.3.5, 3.6.3.50, 3.6.3.51, 3.6.3.52, 3.6.3.53, 3.6.3.54, 3.6.3.6, 3.6.3.7, 3.6.3.8, 3.6.3.9, 3.6.4.1, 3.6.4.10, 3.6.4.11, 3.6.4.12, 3.6.4.13, 3.6.4.2, 3.6.4.3, 3.6.4.4, 3.6.4.5, 3.6.4.6, 3.6.4.7, 3.6.4.8, 3.6.4.9
   ATP + H2O → ADP + H+ + Phosphate  (cytosol)
   Genes: WP_056556579.1 or WP_056577150.1
2. ATP maintenance requirement (ATPM), EC 3.6.1.15, 3.6.1.3, 3.6.1.5
   ATP + H2O → ADP + H+ + Phosphate  (cytosol)

Stickland Reaction
1. OIVD2E
   (S)-3-Methyl-2-oxopentanoate + CoA + 4 H+ + NAD+ → CO2 + 2-methylbutanoyl-CoA + NADH  (cytosol)

Gluconeogenesis
1. Pyruvate dehydrogenase (lipoamide) (PDHa), EC 1.2.4.1
   H+ + Lipoamide + Pyruvate → S-Acetyldihydrolipoamide + CO2  (cytosol)
   Genes: WP_056576308.1 and WP_056576535.1
2. Pyruvate dehydrogenase (dihydrolipoamide) reversible (PDHbr), EC 2.3.1.12, 2.3.1.168
   S-Acetyldihydrolipoamide + CoA ⇌ Acetyl-CoA + Dihydrolipoamide  (cytosol)
   Genes: WP_056574199.1 or WP_056576308.1

Pyruvate metabolism/TCA Reactions
1. Phosphoenolpyruvate carboxylase (PEPC)
   Bicarbonate + Phosphoenolpyruvate → Oxaloacetate + Phosphate  (cytosol)
   Genes: WP_082480599.1

Glyoxylate Biosynthesis
1. PHCHGS
   L 1 Pyrroline 3 hydroxy 5 carboxylate + H2O + H+ ⇌ L 4 Hydroxyglutamate semialdehyde  (cytosol)

Pantothenate and CoA biosynthesis
1. PNCDC_1
   H+ + N-Pantothenoylcysteine ⇌ CO2 + Pantetheine  (cytosol)

CoA Biosynthesis
1. 4'-Phosphopantothenate:L-cysteine ligase (PPNCL3), EC 6.3.2.5
   D-4'-Phosphopantothenate + ATP + L-Cysteine → N-((R)-4-Phosphopantothenoyl)-L-cysteine + AMP + H+ + Diphosphate  (cytosol)
   Genes: WP_056577565.1

Nucleotides and nucleic acids
1. Phosphoribosylformylglycinamidine synthase (PRFGS_1), EC 6.3.5.3
   ATP + N2-Formyl-N1-(5-phospho-D-ribosyl)glycinamide + L-Glutamine + H2O → ADP + 2-(Formamido)-N1-(5-phospho-D-ribosyl)acetamidine + L-Glutamate + 2 H+ + Phosphate  (cytosol)
   Genes: WP_055969451.1
2. Uricase (URIC), EC 1.7.3.3
   2 H2O + O2 + Urate → Allantoin + CO2 + Hydrogen peroxide  (cytosol)

Translation
1. Pseudouridylate synthase (PSUDS)
   Alpha-D-Ribose 5-phosphate + Uracil → H2O + Pseudouridine 5 phosphate  (cytosol)
   Genes: WP_055965779.1

Pyridoxine Metabolism
1. Pyridoxal oxidase (PYDXO), EC 1.4.3.5
   2 Hydrogen peroxide + Pyridoxamine → 2 H2O + Ammonium + 0.5 O2 + Pyridoxal  (cytosol)
   Genes: WP_056574745.1

Nucleotides
1. Sulfate adenylyltransferase (SADT), EC 2.7.7.4
   ATP + H+ + Sulfate → Adenosine 5'-phosphosulfate + Diphosphate  (cytosol)
   Genes: WP_056573110.1 or (WP_055968323.1 and WP_056573172.1)

Thiamine metabolism
1. Thiamine diphosphokinase (TMDPK), EC 2.7.6.2
   ATP + Thiamin → AMP + H+ + Thiamine diphosphate  (cytosol)
   Genes: WP_056573233.1

Aminosugar metabolism
1. UDP-N-acetylglucosamine 4-epimerase (UAG4Ei), EC 5.1.3.2, 5.1.3.7
   UDP-N-acetyl-D-glucosamine ⇌ UDP-N-acetyl-D-galactosamine  (cytosol)
   Genes: WP_055963259.1

Cell Wall/Membrane/Envelope Metabolism
1. UDP-N-acetylglucosamine 1-carboxyvinyltransferase (UAGCVT_1)
   Phosphoenolpyruvate + UDP-N-acetyl-D-glucosamine → Phosphate + UDP-N-acetyl-3-O-(1-carboxyvinyl)-D-glucosamine  (cytosol)
   Genes: WP_156366743.1
2. UDP-N-acetylglucosamine-N-acetylmuramyl-(pentapeptide)pyrophosphoryl-undecaprenol N-acetylglucosamine transferase (UAGPT2_1)
   Undecaprenyl-diphospho-N-acetylmuramoyl-L-alanyl-gamma-D-glutamyl-L-lysyl-D-alanyl-D-alanine + UDP-N-acetyl-D-glucosamine ⇌ Undecaprenyl-diphospho-N-acetylmuramoyl-(N-acetylglucosamine)-L-alanyl-gamma-D-glutamyl-L-lysyl-D-alanyl-D-alanine + UDP + H+  (cytosol)

Peptidoglycan Metabolism
1. UDP-N-acetylglucosamine-N-acetylmuramyl-(pentapeptide)pyrophosphoryl-undecaprenol N-acetylglucosamine transferase (UAGPT2), EC 2.4.1.227
   Undecaprenyl-diphospho-N-acetylmuramoyl-L-alanyl-gamma-D-glutamyl-L-lysyl-D-alanyl-D-alanine + UDP-N-acetyl-D-glucosamine → H+ + Undecaprenyl-diphospho-N-acetylmuramoyl-(N-acetylglucosamine)-L-alanyl-gamma-D-glutamyl-L-lysyl-D-alanyl-D-alanine + UDP  (cytosol)
   Genes: WP_056576353.1

Xylan Metabolism
1. Xylanase (endo-acting) (extracellular) (XYLe)
   H2O + Xylan (8 backbone units, 2 glcur side chain) → 2 Xylan (4 backbone units, 1 glcur side chain)  (extracellular space)
   Genes: WP_200914446.1